KBase model GCF_000196835.1: One carbon pool by folate
Organism: Amycolatopsis mediterranei U32
7 reactions and 15 genes.
The model file names no subsystems; reactions are grouped by the subsystem or pathway that their identifiers have in BiGG, VMH, KEGG or MetaCyc, so a group may be only a fragment of its pathway.

reaction | equation | compartment | EC | gene rule | PMID
5-methyltetrahydrofolate:NADP+ oxidoreductase | NADP + 5-Methyltetrahydrofolate <=> NADPH + H+ + 5-10-Methylenetetrahydrofolate | cytosol | 1.5.1.20 | AMED_2326 | -
5,10-methylenetetrahydrofolate:NADP+ oxidoreductase | NADP + 5-10-Methylenetetrahydrofolate <=> NADPH + 5-10-Methenyltetrahydrofolate | cytosol | 1.5.1.5 | AMED_0819 | -
5,10-Methenyltetrahydrofolate 5-hydrolase(decyclizing) | H2O + 5-10-Methenyltetrahydrofolate <=> H+ + 10-Formyltetrahydrofolate | cytosol | 3.5.4.9 | AMED_0819 | -
5-methyltetrahydrofolate:NAD+ oxidoreductase | NAD + 5-Methyltetrahydrofolate <=> NADH + H+ + 5-10-Methylenetetrahydrofolate | cytosol | 1.5.1.20 | AMED_2326 | -
5-Formyltetrahydrofolate cyclo-ligase (ADP-forming) | ATP + 5-Formyltetrahydrofolate => ADP + Phosphate + 5-10-Methenyltetrahydrofolate | cytosol | 6.3.3.2 | AMED_8312 | -
5,6,7,8-Tetrahydrofolate:NADP+ oxidoreductase | NADP + Tetrahydrofolate <=> NADPH + H+ + Dihydrofolate | cytosol | 1.5.1.3 | AMED_3429 and AMED_3731 and AMED_4108 and AMED_5137 and AMED_8967 and AMED_7343 and AMED_5248 and AMED_7449 and AMED_0411 and AMED_1302 and AMED_0964 and AMED_3986 | -
Dihydrofolate:NADP+ oxidoreductase | NADP + Dihydrofolate <=> NADPH + H+ + Folate | cytosol | 1.5.1.3 | AMED_3731 and AMED_0964 and AMED_4108 and AMED_5137 and AMED_8967 and AMED_7343 and AMED_5248 and AMED_7449 and AMED_0411 and AMED_1302 and AMED_3429 and AMED_3986 | -

Genes: AMED_2326, AMED_0819, AMED_8312, AMED_3731, AMED_0964, AMED_4108, AMED_5137, AMED_8967, AMED_7343, AMED_5248, AMED_7449, AMED_0411, AMED_1302, AMED_3429, AMED_3986